ijo1366_reduced (dmccloskey/SBaaS): Cofactor and Prosthetic Group Biosynthesis
Organism: Escherichia coli str. K-12 substr. MG1655
39 reactions and 16 genes.

reaction | equation | compartment | EC | gene rule | PMID
FADRx: FAD reductase | FAD + NADH + H+ => FADH2 + NAD+ | cytoplasm | 1.5.1.36, 1.5.1.37, 1.5.1.45 | fre | -
ICHORS: isochorismate synthase | chorismate => Isochorismate | cytoplasm | 5.4.4.2 | menF | -
COFACTOR_2 | 3 Fumarate + Uroporphyrinogen III + Isochorismate + Fe2+ + ATP + 6 H+ + O2 + all-trans-Octaprenyl diphosphate + 2-Oxoglutarate => Protoheme + Pyruvate + 8 CO2 + 2-Demethylmenaquinol 8 + 3 Succinate + AMP + 2 Diphosphate + 3 H2O | cytoplasm | - | - | -
COFACTOR_3 | NAD+ + NADPH + L-Tyrosine + 3 L-seryl-AMP + Uroporphyrinogen III + 4 S-Adenosyl-L-methionine + Farnesyl diphosphate + Fe2+ + 2-Demethylmenaquinol 8 + Cob(I)alamin + ATP + Protoheme + H2O + 3 (2,3-Dihydroxybenzoyl)adenylate => NADH + 15 H+ + NADP+ + Siroheme + Menaquinol 8 + p-Cresol + Inorganic triphosphate + dehydroglycine + L-Methionine + 5'-Deoxyadenosine + Diphosphate + Enterochelin + Heme O + Adenosylcobalamin + 3 S-Adenosyl-L-homocysteine + 6 AMP | cytoplasm | - | - | -
5DOAN: 5'-deoxyadenosine nuclosidase | 5'-Deoxyadenosine + H2O => Adenine + 5'-deoxyribose | cytoplasm | - | mtn | -
THIAMIN | NADPH + S-Adenosyl-L-methionine + IscS with bound sulfur + 5-amino-1-(5-phospho-D-ribosyl)imidazole + 3 ATP + dehydroglycine + 1-deoxy-D-xylulose 5-phosphate => NADP+ + carbon monoxide + Formate + L-Methionine + Thiamine diphosphate + 5'-Deoxyadenosine + 2 ADP + IscS sulfur acceptor protein + H+ + AMP + CO2 + 2 Diphosphate + 2 H2O | cytoplasm | - | - | -
ICYSDS: ISC Cysteine desulfuration | IscS sulfur acceptor protein + L-Cysteine => L-Alanine + IscS with bound sulfur | cytoplasm | - | iscS | -
COFACTOR_11 | [2Fe-2S] iron-sulfur cluster + 4 NADPH + L-Alanine + 3 S-Adenosyl-L-methionine + 2 Malonyl-[acyl-carrier protein] + IscS with bound sulfur + IscU scaffold protein + ATP + Malonyl-CoA => 2 acyl carrier protein + 4 NADP+ + L-Methionine + IscS sulfur acceptor protein + CoA + 2 CO2 + 2 H+ + Methanol + 5'-Deoxyadenosine + ADP + S-Adenosyl-4-methylthio-2-oxobutanoate + Phosphate + Biotin + IscU with bound [2Fe-2S] cluster + H2O + S-Adenosyl-L-homocysteine | cytoplasm | - | - | -
I2FE2ST: ISC [2Fe-2S] Transfer | IscU with bound [2Fe-2S] cluster + 4 H+ => IscU scaffold protein + [2Fe-2S] iron-sulfur cluster | cytoplasm | - | iscA and iscU | -
I2FE2SS: ISC [2Fe-2S] Synthesis | FADH2 + 2 IscS with bound sulfur + IscU scaffold protein + 2 Fe2+ => FAD + IscU with bound [2Fe-2S] cluster + 2 IscS sulfur acceptor protein + 6 H+ | cytoplasm | - | cyaY and iscS and iscU | -
COFACTOR_4 | 2 FADH2 + IscU with bound [2Fe-2S] cluster + 2 Fe2+ + 2 IscS with bound sulfur => 2 FAD + IscU scaffold protein + [4Fe-4S] iron-sulfur cluster + 2 IscS sulfur acceptor protein | cytoplasm | - | - | -
FESD1s: iron-sulfur cluster damage (peroxide, spontaneous) | Hydrogen peroxide + 2 [4Fe-4S] iron-sulfur cluster + 2 H+ => 2 [3Fe-4S] damaged iron-sulfur cluster + 2 Fe3+ + 2 H2O | cytoplasm | - | none (spontaneous) | -
FESR: iron-sulfur cluster repair | [3Fe-4S] damaged iron-sulfur cluster + Fe2+ => [4Fe-4S] iron-sulfur cluster | cytoplasm | - | ytfE | -
COFACTOR_8 | 2 S-Adenosyl-L-methionine + [4Fe-4S] iron-sulfur cluster + 2 H+ + NAD+ + Octanoyl-ACP (n-C8:0ACP) => NADH + 2 L-Methionine + acyl carrier protein + 2 Fe2+ + 2 5'-Deoxyadenosine + [2Fe-2S] iron-sulfur cluster + lipoate (protein bound) | cytoplasm | - | - | -
MOLYBDOPTERIN_3 | NADH + MoaD Protein with carboxylate + ATP + H+ + IscS with bound sulfur => Diphosphate + MoaD Protein with thiocarboxylate + AMP + NAD+ + IscS sulfur acceptor protein | cytoplasm | - | - | -
MOLYBDOPTERIN_1 | H2O + Cu2+ + ATP + GTP + 2 MoaD Protein with thiocarboxylate => 2 Diphosphate + 2 MoaD Protein with carboxylate + adenylated molybdopterin + 4 H+ | cytoplasm | - | - | -
MOCOS: molybdenum cofactor synthase | adenylated molybdopterin + 2 H+ + Molybdate => AMP + molybdenum cofactor + Cu2+ + H2O | cytoplasm | - | moeA | -
COFACTOR_5 | molybdenum cofactor + adenylated molybdopterin + 2 H+ + 2 GTP => 2 Diphosphate + Cu2+ + bis-molybdopterin guanine dinucleotide + AMP | cytoplasm | - | - | -
MOLYBDOPTERIN_2 | 2 molybdenum cofactor + CTP + 2 H+ + GTP => 2 Diphosphate + molybdopterin cytosine dinucleotide + molybdopterin guanine dinucleotide | cytoplasm | - | - | -
DXPS: 1-deoxy-D-xylulose 5-phosphate synthase | Pyruvate + Glyceraldehyde 3-phosphate + H+ => 1-deoxy-D-xylulose 5-phosphate + CO2 | cytoplasm | 2.2.1.7 | dxs | -
COFACTOR_7 | 2 Flavodoxin reduced + NADPH + ATP + 2 H+ + CTP + 1-deoxy-D-xylulose 5-phosphate => NADP+ + ADP + CMP + 1-hydroxy-2-methyl-2-(E)-butenyl 4-diphosphate + Diphosphate + 2 flavodoxin semi oxidized + H2O | cytoplasm | - | - | -
IPDPS: 1-hydroxy-2-methyl-2-(E)-butenyl 4-diphosphate reductase (ipdp) | NADH + 1-hydroxy-2-methyl-2-(E)-butenyl 4-diphosphate + H+ => Isopentenyl diphosphate + NAD+ + H2O | cytoplasm | 1.17.1.2 | ispH | -
OCTDPS: Octaprenyl pyrophosphate synthase | 5 Isopentenyl diphosphate + Farnesyl diphosphate => 5 Diphosphate + all-trans-Octaprenyl diphosphate | cytoplasm | 2.5.1.90 | ispB | -
COFACTOR_9 | 1.5 O2 + chorismate + all-trans-Octaprenyl diphosphate + 3 S-Adenosyl-L-methionine => 2 H+ + CO2 + Pyruvate + Diphosphate + 3 S-Adenosyl-L-homocysteine + Ubiquinol-8 | cytoplasm | - | - | -
UDCPDPS: Undecaprenyl diphosphate synthase | 8 Isopentenyl diphosphate + Farnesyl diphosphate => 8 Diphosphate + Undecaprenyl diphosphate | cytoplasm | 2.5.1, 2.5.1.31, 2.5.1. | ispU | -
COFACTOR_6 | 2 Isopentenyl diphosphate + NADH + 1-hydroxy-2-methyl-2-(E)-butenyl 4-diphosphate + H+ => 2 Diphosphate + Farnesyl diphosphate + NAD+ + H2O | cytoplasm | - | - | -
VITB6 | D-Erythrose 4-phosphate + L-Glutamate + 1-deoxy-D-xylulose 5-phosphate + 4 NAD+ => 4 NADH + Phosphate + 5 H+ + Pyridoxal 5'-phosphate + CO2 + H2O + 2-Oxoglutarate | cytoplasm | - | - | -
COFACTOR_10 | Isochorismate + 4 Porphobilinogen + 2 ATP + H+ + H2O + NAD+ + L-Serine => NADH + L-seryl-AMP + 4 Ammonium + Pyruvate + 2 Diphosphate + (2,3-Dihydroxybenzoyl)adenylate + Uroporphyrinogen III | cytoplasm | - | - | -
NADPPPS: NADP phosphatase | NADP+ + H2O => Phosphate + NAD+ | cytoplasm | 3.1.3.-, 3.1.3.1, 3.1.3.2 | - | -
GTHSYN | Glycine + 2 ATP + L-Glutamate + L-Cysteine => 2 H+ + 2 ADP + Reduced glutathione + 2 Phosphate | cytoplasm | - | - | -
COFACTOR_1 | ATP + NADPH + H+ + L-Glutamate => Diphosphate + 5-Amino-4-oxopentanoate + NADP+ + AMP | cytoplasm | - | - | -
PPBNGS: porphobilinogen synthase | 2 5-Amino-4-oxopentanoate => Porphobilinogen + H+ + 2 H2O | cytoplasm | 4.2.1.24 | hemB | -
THFSYN | L-Glutamine + 2 ATP + chorismate + 3 H2O + GTP => 7,8-Dihydrofolate + ADP + Formate + 5 H+ + AMP + 2 Phosphate + Pyruvate + 2 Diphosphate + Glycolaldehyde | cytoplasm | - | - | -
DHFR: dihydrofolate reductase | 7,8-Dihydrofolate + NADPH + H+ => 5,6,7,8-Tetrahydrofolate + NADP+ | cytoplasm | 1.5.1.3 | folM or folA | -
NADSYN_aerobic | 3 ATP + Ammonium + Dihydroxyacetone phosphate + O2 + 5-Phospho-alpha-D-ribose 1-diphosphate + L-Aspartate => NADP+ + ADP + CO2 + AMP + Hydrogen peroxide + Phosphate + 3 Diphosphate + 2 H2O | cytoplasm | - | - | -
COASYN | NADPH + L-Cysteine + CTP + L-Aspartate + 5,10-Methylenetetrahydrofolate + 3-Methyl-2-oxobutanoate + 4 ATP + H2O => NADP+ + 5,6,7,8-Tetrahydrofolate + CoA + CMP + 2 ADP + AMP + 3 Diphosphate + 2 CO2 | cytoplasm | - | - | -
FADSYN_2 | 4-(1-D-Ribitylamino)-5-aminouracil + D-Ribulose 5-phosphate => 2 H2O + Formate + H+ + 6,7-Dimethyl-8-(1-D-ribityl)lumazine + Phosphate | cytoplasm | - | - | -
FADSYN_1 | NADPH + 2 6,7-Dimethyl-8-(1-D-ribityl)lumazine + GTP + 5 H2O => NADP+ + Formate + 2 4-(1-D-Ribitylamino)-5-aminouracil + Ammonium + Phosphate + Diphosphate + Riboflavin | cytoplasm | - | - | -
FADSYN_3 | 2 ATP + Riboflavin => FAD + Diphosphate + ADP | cytoplasm | - | - | -